Pathway: Microbial metabolism in diverse environments - Enterobacter cloacae ECNIH5 (part 2 of 2)
KEGG pathway ecli01120
Organism: Enterobacter cloacae ECNIH5 (Prokaryotes > Bacteria > Enterobacteria > Enterobacter)
The steps and any description are KEGG's general ones. This genome's genes are matched to them by orthology.

[Further reactions]
Succinate semialdehyde <=> Succinate. Succinate semialdehyde + NADP+ + H2O <=> Succinate + NADPH + H+ (R00714, EC 1.2.1.16, 1.2.1.79). Catalysed by succinate-semialdehyde dehydrogenase / glutarate-semialdehyde dehydrogenase: ECNIH5_02980, gabD; succinate-semialdehyde dehydrogenase: ECNIH5_11225.
(S)-3-Hydroxybutanoyl-CoA <=> Acetoacetyl-CoA. (S)-3-Hydroxybutanoyl-CoA + NADP+ <=> Acetoacetyl-CoA + NADPH + H+ (R01976, EC 1.1.1.157). Catalysed by 3-hydroxybutyryl-CoA dehydrogenase: ECNIH5_11690.
L-Glutamate <=> L-Glutamine. 2 L-Glutamate + NADP+ <=> L-Glutamine + 2-Oxoglutarate + NADPH + H+ (R00114, EC 1.4.1.13). Catalysed by glutamate synthase (NADPH) large chain: gltB; glutamate synthase (NADPH) small chain: ECNIH5_19515.
2-Oxoglutarate <=> Succinyl-CoA. 2-Oxoglutarate + CoA + NAD+ <=> Succinyl-CoA + CO2 + NADH + H+ (R08549, EC 1.2.1.105). Catalysed by 2-oxoglutarate dehydrogenase E1 component: ECNIH5_06380; dihydrolipoyl dehydrogenase: ECNIH5_03805; 2-oxoglutarate dehydrogenase E2 component (dihydrolipoamide succinyltransferase): ECNIH5_06385.
4-Aminobutanoate <=> Succinate semialdehyde. 4-Aminobutanoate + 2-Oxoglutarate <=> Succinate semialdehyde + L-Glutamate (R01648, EC 2.6.1.19). Catalysed by 4-aminobutyrate aminotransferase: ECNIH5_20595.
L-Glutamate <=> L-Glutamyl-tRNA(Glu). tRNA(Glu) + L-Glutamate + ATP <=> L-Glutamyl-tRNA(Glu) + Diphosphate + AMP (R05578, EC 6.1.1.17). Catalysed by glutamyl-tRNA synthetase: gltX (ECNIH5_15325).
L-Glutamyl-tRNA(Glu) <=> (S)-4-Amino-5-oxopentanoate. L-Glutamyl-tRNA(Glu) + NADPH + H+ <=> (S)-4-Amino-5-oxopentanoate + tRNA(Glu) + NADP+ (R04109, EC 1.2.1.70). Catalysed by glutamyl-tRNA reductase: hemA (ECNIH5_12105).
(S)-4-Amino-5-oxopentanoate <=> 5-Aminolevulinate. 5-Aminolevulinate <=> (S)-4-Amino-5-oxopentanoate (R02272, EC 5.4.3.8). Catalysed by glutamate-1-semialdehyde 2,1-aminomutase: ECNIH5_03995.
5-Aminolevulinate <=> Porphobilinogen. 2 5-Aminolevulinate <=> Porphobilinogen + 2 H2O (R00036, EC 4.2.1.24). Catalysed by porphobilinogen synthase: ECNIH5_04640.
Porphobilinogen <=> Hydroxymethylbilane. 4 Porphobilinogen + H2O <=> Hydroxymethylbilane + 4 Ammonia (R00084, EC 2.5.1.61). Catalysed by hydroxymethylbilane synthase: hemC (ECNIH5_01075).
Hydroxymethylbilane <=> Uroporphyrinogen III. Hydroxymethylbilane <=> Uroporphyrinogen III + H2O (R03165, EC 4.2.1.75). Catalysed by uroporphyrinogen-III synthase: hemD (ECNIH5_01070).
Uroporphyrinogen III <=> Precorrin 2. 2 S-Adenosyl-L-methionine + Uroporphyrinogen III <=> 2 S-Adenosyl-L-homocysteine + Precorrin 2 (R03194, EC 2.1.1.107). Catalysed by uroporphyrin-III C-methyltransferase / precorrin-2 dehydrogenase / sirohydrochlorin ferrochelatase: ECNIH5_16960, cysG (ECNIH5_20230); uroporphyrin-III C-methyltransferase: ECNIH5_01065.
Precorrin 2 <=> Sirohydrochlorin. Precorrin 2 + NAD+ <=> Sirohydrochlorin + NADH + H+ (R03947, EC 1.3.1.76). Catalysed by uroporphyrin-III C-methyltransferase / precorrin-2 dehydrogenase / sirohydrochlorin ferrochelatase: ECNIH5_16960, cysG.
Isocitrate <=> Glyoxylate. Isocitrate <=> Succinate + Glyoxylate (R00479, EC 4.1.3.1). Catalysed by isocitrate/methylisocitrate lyase: ECNIH5_01550.
3-Phospho-D-glycerate <=> 3-Phosphonooxypyruvate. 3-Phospho-D-glycerate + NAD+ <=> 3-Phosphonooxypyruvate + NADH + H+ (R01513, EC 1.1.1.95). Catalysed by D-3-phosphoglycerate dehydrogenase / 2-oxoglutarate reductase: ECNIH5_17780, ECNIH5_20810.
Glycerone phosphate <=> Methylglyoxal. Glycerone phosphate <=> Methylglyoxal + Orthophosphate (R01016, EC 4.2.3.3). Catalysed by methylglyoxal synthase: mgsA (ECNIH5_07705).
D-Ribose 5-phosphate <=> 5-Phospho-alpha-D-ribose 1-diphosphate. ATP + D-Ribose 5-phosphate <=> AMP + 5-Phospho-alpha-D-ribose 1-diphosphate (R01049, EC 2.7.6.1). Catalysed by ribose-phosphate pyrophosphokinase: ECNIH5_12120.
L-Lysine <=> N6-Hydroxy-L-lysine. L-Lysine + Oxygen + NADPH + H+ <=> N6-Hydroxy-L-lysine + NADP+ + H2O (R00448, EC 1.14.13.59). Catalysed by lysine N6-hydroxylase: ECNIH5_13755.
N6-Hydroxy-L-lysine <=> N6-Acetyl-N6-hydroxy-L-lysine. Acetyl-CoA + N6-Hydroxy-L-lysine <=> CoA + N6-Acetyl-N6-hydroxy-L-lysine (R03168, EC 2.3.1.102). Catalysed by acetyl CoA:N6-hydroxylysine acetyl transferase: ECNIH5_13745.
N6-Acetyl-N6-hydroxy-L-lysine <=> N2-Citryl-N6-acetyl-N6-hydroxy-L-lysine. Citrate + N6-Acetyl-N6-hydroxy-L-lysine + ATP <=> N2-Citryl-N6-acetyl-N6-hydroxy-L-lysine + AMP + Diphosphate (R10090, EC 6.3.2.38). Catalysed by N2-citryl-N6-acetyl-N6-hydroxylysine synthase: ECNIH5_13740.
N2-Citryl-N6-acetyl-N6-hydroxy-L-lysine <=> Aerobactin. N2-Citryl-N6-acetyl-N6-hydroxy-L-lysine + N6-Acetyl-N6-hydroxy-L-lysine + ATP <=> Aerobactin + AMP + Diphosphate (R10091, EC 6.3.2.39). Catalysed by aerobactin synthase: ECNIH5_13750.
L-Serine <=> O-Acetyl-L-serine. L-Serine + Acetyl-CoA <=> O-Acetyl-L-serine + CoA (R00586, EC 2.3.1.30). Catalysed by serine O-acetyltransferase: cysE (ECNIH5_00950).
Hydrogen sulfide + O-Acetyl-L-serine <=> Acetate + L-Cysteine. O-Acetyl-L-serine + Hydrogen sulfide <=> L-Cysteine + Acetate (R00897, EC 2.5.1.47). Catalysed by cysteine synthase: ECNIH5_15385.
L-Serine <=> 5,10-Methylenetetrahydromethanopterin. L-Serine + 5,6,7,8-Tetrahydromethanopterin <=> 5,10-Methylenetetrahydromethanopterin + Glycine + H2O (R09099, EC 2.1.2.1). Catalysed by glycine hydroxymethyltransferase: ECNIH5_15905.
2-Phospho-D-glycerate <=> 3-Phospho-D-glycerate (R01518, EC 5.4.2.11, 5.4.2.12). Catalysed by 2,3-bisphosphoglycerate-dependent phosphoglycerate mutase: gpmA (ECNIH5_06520); 2,3-bisphosphoglycerate-independent phosphoglycerate mutase: ECNIH5_00925; 2,3-bisphosphoglycerate-dependent phosphoglycerate mutase: ECNIH5_03305.
alpha-D-Glucose 6-phosphate <=> beta-D-Fructose 6-phosphate (R02740, EC 5.3.1.9). Catalysed by glucose-6-phosphate isomerase: pgi.
4-Hydroxybenzoate <=> Phenol. 4-Hydroxybenzoate <=> Phenol + CO2 (R01238, EC 4.1.1.61). Catalysed by vanillate/4-hydroxybenzoate decarboxylase subunit C: ECNIH5_16870; flavin prenyltransferase: ECNIH5_15095, ECNIH5_16875; vanillate/4-hydroxybenzoate decarboxylase subunit D: ECNIH5_16865.
Formate <=> CO2. Formate + NAD+ <=> H+ + CO2 + NADH (R00519, EC 1.17.1.9). Catalysed by formate dehydrogenase major subunit: ECNIH5_21690, ECNIH5_21695; formate dehydrogenase iron-sulfur subunit: ECNIH5_21700; formate dehydrogenase subunit gamma: ECNIH5_21705.
Formaldehyde <=> Formate. Formaldehyde + NAD+ + H2O <=> Formate + NADH + H+ (R00604, EC 1.2.1.46). Catalysed by glutathione-independent formaldehyde dehydrogenase: ECNIH5_18360.
S-(Hydroxymethyl)glutathione <=> S-Formylglutathione. S-(Hydroxymethyl)glutathione + NAD+ <=> S-Formylglutathione + NADH + H+ (R06983, EC 1.1.1.284). Catalysed by S-(hydroxymethyl)glutathione dehydrogenase / alcohol dehydrogenase: ECNIH5_11440, ECNIH5_18320.
S-Formylglutathione <=> Formate. S-Formylglutathione + H2O <=> Formate + Glutathione (R00527, EC 3.1.2.12). Catalysed by S-formylglutathione hydrolase: ECNIH5_14535, ECNIH5_18330.
D-Gluconic acid <=> 6-Phospho-D-gluconate. ATP + D-Gluconic acid <=> ADP + 6-Phospho-D-gluconate (R01737, EC 2.7.1.12). Catalysed by gluconokinase: gntK (ECNIH5_20490).
D-Gluconic acid <=> 2-Keto-D-gluconic acid. D-Gluconic acid + NADP+ <=> 2-Keto-D-gluconic acid + NADPH + H+ (R01739, EC 1.1.1.215). Catalysed by glyoxylate/hydroxypyruvate/2-ketogluconate reductase: ECNIH5_01270.
2-Dehydro-3-deoxy-D-gluconate <=> (4S)-4,6-Dihydroxy-2,5-dioxohexanoate. 2-Dehydro-3-deoxy-D-gluconate + NAD+ <=> (4S)-4,6-Dihydroxy-2,5-dioxohexanoate + NADH + H+ (R01542, EC 1.1.1.127). Catalysed by 2-dehydro-3-deoxy-D-gluconate 5-dehydrogenase: ECNIH5_08795, ECNIH5_17360.
L-Aspartate 4-semialdehyde <=> (2S,4S)-4-Hydroxy-2,3,4,5-tetrahydrodipicolinate. L-Aspartate 4-semialdehyde + Pyruvate <=> (2S,4S)-4-Hydroxy-2,3,4,5-tetrahydrodipicolinate + H2O (R10147, EC 4.3.3.7). Catalysed by 4-hydroxy-tetrahydrodipicolinate synthase: ECNIH5_15550.
L-2,4-Diaminobutanoate <=> 1,3-Diaminopropane. L-2,4-Diaminobutanoate <=> 1,3-Diaminopropane + CO2 (R07650, EC 4.1.1.86). Catalysed by L-2,4-diaminobutyrate decarboxylase: ECNIH5_14355.
2-Oxohept-3-enedioate <=> 2,4-Dihydroxyhept-2-enedioate. 2-Oxohept-3-enedioate + H2O <=> 2,4-Dihydroxyhept-2-enedioate (R04132, EC 4.2.1.-). Catalysed by 2-oxo-hept-3-ene-1,7-dioate hydratase: ECNIH5_03045.
3-Hydroxypimeloyl-CoA <=> 3-Oxopimeloyl-CoA. 3-Hydroxypimeloyl-CoA + NAD+ <=> 3-Oxopimeloyl-CoA + NADH + H+ (R05305, EC 1.1.1.35). Catalysed by 3-hydroxyacyl-CoA dehydrogenase / enoyl-CoA hydratase / 3-hydroxybutyryl-CoA epimerase: fadJ; 3-hydroxyacyl-CoA dehydrogenase / enoyl-CoA hydratase / 3-hydroxybutyryl-CoA epimerase / enoyl-CoA isomerase: fadB.
3-Oxopimeloyl-CoA <=> Glutaryl-CoA. 3-Oxopimeloyl-CoA + CoA <=> Glutaryl-CoA + Acetyl-CoA (R05586, EC 2.3.1.16). Catalysed by acetyl-CoA acyltransferase: fadI, fadA.
5-Hydroxyisourate <=> 5-Hydroxy-2-oxo-4-ureido-2,5-dihydro-1H-imidazole-5-carboxylate. 5-Hydroxyisourate + H2O <=> 5-Hydroxy-2-oxo-4-ureido-2,5-dihydro-1H-imidazole-5-carboxylate (R06601, EC 3.5.2.17). Catalysed by 5-hydroxyisourate hydrolase: ECNIH5_00615.
Urea <=> HCO3- + Ammonia. Urea + 2 H2O <=> HCO3- + 2 Ammonia (R13420, EC 3.5.1.5). Catalysed by urease subunit alpha: ureC (ECNIH5_18690), ureC (ECNIH5_22490); urease subunit beta: ureB (ECNIH5_18685); urease subunit gamma: ureA (ECNIH5_18680); urease subunit gamma/beta: ECNIH5_22815.
Ammonia <=> L-Glutamine. ATP + L-Glutamate + Ammonia <=> ADP + Orthophosphate + L-Glutamine (R00253, EC 6.3.1.2). Catalysed by glutamine synthetase: glnA (ECNIH5_21800).
Dimethyl sulfide <=> Dimethyl sulfoxide. Dimethyl sulfide + Menaquinone + H2O <=> Dimethyl sulfoxide + Menaquinol (R09501, EC 1.8.5.3). Catalysed by anaerobic dimethyl sulfoxide reductase subunit A: ECNIH5_07415; anaerobic dimethyl sulfoxide reductase subunit B: ECNIH5_07420, ECNIH5_09825; anaerobic dimethyl sulfoxide reductase subunit C: ECNIH5_07425.
Acrylic acid <=> Acrylamide. Acrylic acid + Ammonia <=> Acrylamide + H2O (R05551, EC 3.5.1.4). Catalysed by amidase: ECNIH5_13310.
3'-Phosphoadenylyl sulfate <=> Adenylyl sulfate. 3'-Phosphoadenylyl sulfate + H2O <=> Adenylyl sulfate + Orthophosphate (R00508, EC 3.1.3.7). Catalysed by 3'(2'), 5'-bisphosphate nucleotidase: ECNIH5_02460.
O-Succinyl-L-homoserine + Hydrogen sulfide <=> L-Homocysteine + Succinate (R01288, EC 2.5.1.48). Catalysed by cystathionine gamma-synthase: ECNIH5_21435.
Thiosulfate <=> Sulfite. Thiosulfate + Cyanide ion <=> Sulfite + Thiocyanate (R01931, EC 2.8.1.1). Catalysed by thiosulfate/3-mercaptopyruvate sulfurtransferase: sseA (ECNIH5_15810); thiosulfate sulfurtransferase: glpE (ECNIH5_20430).
Carbamoyl phosphate <=> Ammonia + CO2. ATP + Ammonia + HCO3- <=> ADP + Carbamoyl phosphate + H2O (R00150, EC 2.7.2.2). Catalysed by carbamate kinase: ECNIH5_02685.
D-Glucose 1-phosphate <=> UDP-glucose. UTP + D-Glucose 1-phosphate <=> Diphosphate + UDP-glucose (R00289, EC 2.7.7.9). Catalysed by UTP--glucose-1-phosphate uridylyltransferase: ECNIH5_11945, ECNIH5_14025.
UDP-glucose <=> UDP-glucuronate. UDP-glucose + H2O + 2 NAD+ <=> UDP-glucuronate + 2 NADH + 2 H+ (R00286, EC 1.1.1.22). Catalysed by UDPglucose 6-dehydrogenase: ECNIH5_13945.
O-Phospho-L-serine <=> L-Serine. O-Phospho-L-serine + H2O <=> L-Serine + Orthophosphate (R00582, EC 3.1.3.3). Catalysed by phosphoserine phosphatase: serB (ECNIH5_03260).
(R)-Lactate <=> Pyruvate. (R)-Lactate + NAD+ <=> Pyruvate + NADH + H+ (R00704, EC 1.1.1.28). Catalysed by D-lactate dehydrogenase (quinone): ECNIH5_14440; D-lactate dehydrogenase: ECNIH5_11775.
Ethanol <=> Acetaldehyde. Ethanol + NADP+ <=> Acetaldehyde + NADPH + H+ (R00746, EC 1.1.1.2). Catalysed by alcohol/geraniol dehydrogenase (NADP+): ECNIH5_19490.
Ethanol <=> Acetaldehyde. Ethanol + NAD+ <=> Acetaldehyde + NADH + H+ (R00754, EC 1.1.1.1). Catalysed by alcohol dehydrogenase: ECNIH5_21630; S-(hydroxymethyl)glutathione dehydrogenase / alcohol dehydrogenase: ECNIH5_11440, ECNIH5_18320; acetaldehyde dehydrogenase / alcohol dehydrogenase: ECNIH5_11930; alcohol dehydrogenase, propanol-preferring: adhP (ECNIH5_10835).
D-Fructose 1-phosphate <=> Glycerone phosphate. D-Fructose 1-phosphate <=> Glycerone phosphate + D-Glyceraldehyde (R02568, EC 4.1.2.13). Catalysed by fructose-bisphosphate aldolase, class II: ECNIH5_01885, ECNIH5_17810; fructose-bisphosphate aldolase, class I: ECNIH5_14215.
D-Glucose 1-phosphate <=> alpha-D-Glucose. D-Glucose 1-phosphate + H2O <=> alpha-D-Glucose + Orthophosphate (R00947, EC 3.1.3.10). Catalysed by glucose-1-phosphatase: ECNIH5_07800; glucose-1-phosphatase: ECNIH5_21745.
alpha-D-Glucose <=> beta-D-Glucose (R01602, EC 5.1.3.3). Catalysed by aldose 1-epimerase: galM (ECNIH5_06525).
beta-D-Glucose <=> beta-D-Glucose 6-phosphate. ATP + beta-D-Glucose <=> ADP + beta-D-Glucose 6-phosphate (R01600, EC 2.7.1.2). Catalysed by glucokinase: glk (ECNIH5_15265).
alpha-D-Glucose <=> alpha-D-Glucose 6-phosphate. ATP + alpha-D-Glucose <=> ADP + alpha-D-Glucose 6-phosphate (R01786, EC 2.7.1.2). Catalysed by glucokinase: glk.
D-Glucose 1-phosphate <=> alpha-D-Glucose 6-phosphate (R00959, EC 5.4.2.2). Catalysed by phosphoglucomutase: ECNIH5_06275.
Butanal <=> Butanoyl-CoA. Butanal + CoA + NAD+ <=> Butanoyl-CoA + NADH + H+ (R01172, EC 1.2.1.10). Catalysed by acetaldehyde dehydrogenase / alcohol dehydrogenase: ECNIH5_11930.
Butanoyl-CoA <=> Crotonoyl-CoA. Butanoyl-CoA + NAD+ <=> Crotonoyl-CoA + NADH + H+ (R01171, EC 1.3.1.44). Catalysed by enoyl-[acyl-carrier protein] reductase / trans-2-enoyl-CoA reductase (NAD+): ECNIH5_17550.
Benzoyl phosphate <=> Benzoate. Benzoyl phosphate + H2O <=> Benzoate + Orthophosphate (R01421, EC 3.6.1.7). Catalysed by acylphosphatase: ECNIH5_07730.
D-Glucuronate <=> D-Fructuronate (R01482, EC 5.3.1.12). Catalysed by glucuronate isomerase: ECNIH5_18875.
Pyridoxine <=> Pyridoxal. Pyridoxine + NADP+ <=> Pyridoxal + NADPH + H+ (R01708, EC 1.1.1.65). Catalysed by pyridoxine 4-dehydrogenase: ECNIH5_09650.
Pyridoxamine <=> Pyridoxal. Pyridoxamine + H2O + Oxygen <=> Pyridoxal + Ammonia + Hydrogen peroxide (R01710, EC 1.4.3.5). Catalysed by pyridoxamine 5'-phosphate oxidase: ECNIH5_09425.
Pyridoxine <=> Pyridoxal. Pyridoxine + Oxygen <=> Pyridoxal + Hydrogen peroxide (R01711, EC 1.4.3.5). Catalysed by pyridoxamine 5'-phosphate oxidase: ECNIH5_09425.
L-Homoserine <=> O-Phospho-L-homoserine. ATP + L-Homoserine <=> ADP + O-Phospho-L-homoserine (R01771, EC 2.7.1.39). Catalysed by homoserine kinase: ECNIH5_03335.
O-Phospho-L-homoserine <=> L-Threonine. O-Phospho-L-homoserine + H2O <=> L-Threonine + Orthophosphate (R01466, EC 4.2.3.1). Catalysed by threonine synthase: ECNIH5_03340.
L-Threonine <=> Glycine. L-Threonine <=> Glycine + Acetaldehyde (R00751, EC 4.1.2.48). Catalysed by threonine aldolase: ECNIH5_07295.
L-Homoserine <=> L-Aspartate 4-semialdehyde. L-Homoserine + NAD+ <=> L-Aspartate 4-semialdehyde + NADH + H+ (R01773, EC 1.1.1.3). Catalysed by bifunctional aspartokinase / homoserine dehydrogenase 1: thrA; bifunctional aspartokinase / homoserine dehydrogenase 2: metL.
L-Homoserine <=> L-Aspartate 4-semialdehyde. L-Homoserine + NADP+ <=> L-Aspartate 4-semialdehyde + NADPH + H+ (R01775, EC 1.1.1.3). Catalysed by bifunctional aspartokinase / homoserine dehydrogenase 1: thrA; bifunctional aspartokinase / homoserine dehydrogenase 2: metL.
L-Homoserine <=> O-Succinyl-L-homoserine. Succinyl-CoA + L-Homoserine <=> CoA + O-Succinyl-L-homoserine (R01777, EC 2.3.1.46). Catalysed by homoserine O-succinyltransferase/O-acetyltransferase: ECNIH5_01540.
Pectin <=> Pectate. Pectin + n H2O <=> n Methanol + Pectate (R02362, EC 3.1.1.11). Catalysed by pectinesterase: ECNIH5_06585.
4-(4-Deoxy-alpha-D-gluc-4-enuronosyl)-D-galacturonate <=> 5-Dehydro-4-deoxy-D-glucuronate. 4-(4-Deoxy-alpha-D-gluc-4-enuronosyl)-D-galacturonate <=> 2 5-Dehydro-4-deoxy-D-glucuronate (R04382, EC 4.2.2.6). Catalysed by oligogalacturonide lyase: ECNIH5_17370.
L-Rhamnose <=> L-Rhamnulose (R02437, EC 5.3.1.14). Catalysed by L-rhamnose isomerase: ECNIH5_21600.
L-Rhamnulose <=> L-Rhamnulose 1-phosphate. ATP + L-Rhamnulose <=> ADP + L-Rhamnulose 1-phosphate (R03014, EC 2.7.1.5). Catalysed by rhamnulokinase: ECNIH5_21595.
L-Rhamnulose 1-phosphate <=> (S)-Lactaldehyde + Glycerone phosphate. L-Rhamnulose 1-phosphate <=> Glycerone phosphate + (S)-Lactaldehyde (R02263, EC 4.1.2.19). Catalysed by rhamnulose-1-phosphate aldolase: ECNIH5_21605.
D-Mannonate <=> D-Fructuronate. D-Mannonate + NAD+ <=> D-Fructuronate + NADH + H+ (R02454, EC 1.1.1.57). Catalysed by fructuronate reductase: ECNIH5_09880.
4-Hydroxyphenylacetate <=> 3,4-Dihydroxyphenylacetate. 4-Hydroxyphenylacetate + Oxygen + NADH + H+ <=> 3,4-Dihydroxyphenylacetate + NAD+ + H2O (R02698, EC 1.14.14.9). Catalysed by 4-hydroxyphenylacetate 3-monooxygenase: ECNIH5_03025; flavin reductase (NADH): hpaC (ECNIH5_03020).
N-Succinyl-LL-2,6-diaminoheptanedioate <=> LL-2,6-Diaminoheptanedioate. N-Succinyl-LL-2,6-diaminoheptanedioate + H2O <=> Succinate + LL-2,6-Diaminoheptanedioate (R02734, EC 3.5.1.18). Catalysed by succinyl-diaminopimelate desuccinylase: ECNIH5_15515.
LL-2,6-Diaminoheptanedioate <=> meso-2,6-Diaminoheptanedioate (R02735, EC 5.1.1.7). Catalysed by diaminopimelate epimerase: dapF (ECNIH5_01095).
meso-2,6-Diaminoheptanedioate <=> L-Lysine. meso-2,6-Diaminoheptanedioate <=> L-Lysine + CO2 (R00451, EC 4.1.1.20). Catalysed by diaminopimelate decarboxylase: ECNIH5_17310.
L-Fucose <=> L-Fuculose (R03163, EC 5.3.1.25, 5.3.1.3). Catalysed by L-fucose/D-arabinose isomerase: fucI (ECNIH5_04950).
L-Fuculose <=> L-Fuculose 1-phosphate. ATP + L-Fuculose <=> ADP + L-Fuculose 1-phosphate (R03241, EC 2.7.1.51). Catalysed by L-fuculokinase: ECNIH5_04955.
L-Fuculose 1-phosphate <=> (S)-Lactaldehyde + Glycerone phosphate. L-Fuculose 1-phosphate <=> Glycerone phosphate + (S)-Lactaldehyde (R02262, EC 4.1.2.17). Catalysed by L-fuculose-phosphate aldolase: ECNIH5_04920.
D-Fructose <=> D-Fructose 1-phosphate. Protein N(pi)-phospho-L-histidine + D-Fructose <=> Protein histidine + D-Fructose 1-phosphate (R03232, EC 2.7.1.202). Catalysed by fructose PTS system EIIBC or EIIC component: ECNIH5_14565.
Geraniol <=> Geranial. Geraniol + NADP+ <=> Geranial + NADPH + H+ (R03581, EC 1.1.1.183). Catalysed by alcohol/geraniol dehydrogenase (NADP+): ECNIH5_19490.
7-Methyl-3-oxo-6-octenoyl-CoA <=> 5-Methylhex-4-enoyl-CoA + Acetyl-CoA. 7-Methyl-3-oxo-6-octenoyl-CoA + CoA <=> 5-Methylhex-4-enoyl-CoA + Acetyl-CoA (R08091, EC 2.3.1.16). Catalysed by acetyl-CoA acyltransferase: fadI, fadA.
(2E)-5-Methylhexa-2,4-dienoyl-CoA <=> 3-Hydroxy-5-methylhex-4-enoyl-CoA. (2E)-5-Methylhexa-2,4-dienoyl-CoA + H2O <=> 3-Hydroxy-5-methylhex-4-enoyl-CoA (R08093, EC 4.2.1.17). Catalysed by enoyl-CoA hydratase: ECNIH5_11700; 3-hydroxyacyl-CoA dehydrogenase / enoyl-CoA hydratase / 3-hydroxybutyryl-CoA epimerase: fadJ; 3-hydroxyacyl-CoA dehydrogenase / enoyl-CoA hydratase / 3-hydroxybutyryl-CoA epimerase / enoyl-CoA isomerase: fadB.
3-Hydroxy-5-methylhex-4-enoyl-CoA <=> 5-Methyl-3-oxo-4-hexenoyl-CoA. 3-Hydroxy-5-methylhex-4-enoyl-CoA + NAD+ <=> 5-Methyl-3-oxo-4-hexenoyl-CoA + NADH + H+ (R08094, EC 1.1.1.35). Catalysed by 3-hydroxyacyl-CoA dehydrogenase / enoyl-CoA hydratase / 3-hydroxybutyryl-CoA epimerase: fadJ; 3-hydroxyacyl-CoA dehydrogenase / enoyl-CoA hydratase / 3-hydroxybutyryl-CoA epimerase / enoyl-CoA isomerase: fadB.
5-Methyl-3-oxo-4-hexenoyl-CoA <=> 3-Methylcrotonyl-CoA. 5-Methyl-3-oxo-4-hexenoyl-CoA + CoA <=> 3-Methylcrotonyl-CoA + Acetyl-CoA (R08095, EC 2.3.1.16). Catalysed by acetyl-CoA acyltransferase: fadI, fadA.
4-Hydroxyphenylglyoxylate <=> 4-Hydroxybenzaldehyde. 4-Hydroxyphenylglyoxylate <=> 4-Hydroxybenzaldehyde + CO2 (R02672, EC 4.1.1.7). Catalysed by benzoylformate decarboxylase: ECNIH5_05690.
O-Phospho-L-serine <=> 3-Phosphonooxypyruvate. O-Phospho-L-serine + 2-Oxoglutarate <=> 3-Phosphonooxypyruvate + L-Glutamate (R04173, EC 2.6.1.52). Catalysed by phosphoserine aminotransferase: ECNIH5_07465.
2,3,4,5-Tetrahydrodipicolinate <=> (2S,4S)-4-Hydroxy-2,3,4,5-tetrahydrodipicolinate. 2,3,4,5-Tetrahydrodipicolinate + NAD+ + H2O <=> (2S,4S)-4-Hydroxy-2,3,4,5-tetrahydrodipicolinate + NADH + H+ (R04198, EC 1.17.1.8). Catalysed by 4-hydroxy-tetrahydrodipicolinate reductase: ECNIH5_03435.
2,3,4,5-Tetrahydrodipicolinate <=> (2S,4S)-4-Hydroxy-2,3,4,5-tetrahydrodipicolinate. 2,3,4,5-Tetrahydrodipicolinate + NADP+ + H2O <=> (2S,4S)-4-Hydroxy-2,3,4,5-tetrahydrodipicolinate + NADPH + H+ (R04199, EC 1.17.1.8). Catalysed by 4-hydroxy-tetrahydrodipicolinate reductase: ECNIH5_03435.
Protoanemonin <=> cis-Acetylacrylate. Protoanemonin + H2O <=> cis-Acetylacrylate (R05510, EC 3.1.1.45). Catalysed by carboxymethylenebutenolidase: ECNIH5_01180.
2,3,4,5-Tetrahydrodipicolinate <=> N-Succinyl-2-L-amino-6-oxoheptanedioate. Succinyl-CoA + 2,3,4,5-Tetrahydrodipicolinate + H2O <=> CoA + N-Succinyl-2-L-amino-6-oxoheptanedioate (R04365, EC 2.3.1.117). Catalysed by 2,3,4,5-tetrahydropyridine-2,6-dicarboxylate N-succinyltransferase: dapD (ECNIH5_04045).
N-Succinyl-LL-2,6-diaminoheptanedioate <=> N-Succinyl-2-L-amino-6-oxoheptanedioate. N-Succinyl-LL-2,6-diaminoheptanedioate + 2-Oxoglutarate <=> N-Succinyl-2-L-amino-6-oxoheptanedioate + L-Glutamate (R04475, EC 2.6.1.17). Catalysed by acetylornithine/N-succinyldiaminopimelate aminotransferase: argD (ECNIH5_20190).
cis-4-Carboxymethylenebut-2-en-4-olide <=> 2-Maleylacetate. cis-4-Carboxymethylenebut-2-en-4-olide + H2O <=> 2-Maleylacetate (R03893, EC 3.1.1.45). Catalysed by carboxymethylenebutenolidase: ECNIH5_01180.
trans-3-Chloro-2-propene-1-ol <=> trans-3-Chloroallyl aldehyde. trans-3-Chloro-2-propene-1-ol + NAD+ <=> trans-3-Chloroallyl aldehyde + NADH + H+ (R05233, EC 1.1.1.1). Catalysed by alcohol dehydrogenase: ECNIH5_21630; S-(hydroxymethyl)glutathione dehydrogenase / alcohol dehydrogenase: ECNIH5_11440, ECNIH5_18320; acetaldehyde dehydrogenase / alcohol dehydrogenase: ECNIH5_11930; alcohol dehydrogenase, propanol-preferring: adhP.
cis-3-Chloro-2-propene-1-ol <=> cis-3-Chloroallyl aldehyde. cis-3-Chloro-2-propene-1-ol + NAD+ <=> cis-3-Chloroallyl aldehyde + NADH + H+ (R05234, EC 1.1.1.1). Catalysed by alcohol dehydrogenase: ECNIH5_21630; S-(hydroxymethyl)glutathione dehydrogenase / alcohol dehydrogenase: ECNIH5_11440, ECNIH5_18320; acetaldehyde dehydrogenase / alcohol dehydrogenase: ECNIH5_11930; alcohol dehydrogenase, propanol-preferring: adhP.
Phenylacetaldehyde <=> Phenylacetic acid. Phenylacetaldehyde + NAD+ + H2O <=> Phenylacetic acid + NADH + H+ (R02536, EC 1.2.1.39). Catalysed by phenylacetaldehyde dehydrogenase: ECNIH5_11750.
Benzoylacetyl-CoA <=> Benzoyl-CoA. Benzoylacetyl-CoA + CoA <=> Benzoyl-CoA + Acetyl-CoA (R05506, EC 2.3.1.16). Catalysed by acetyl-CoA acyltransferase: fadI, fadA.
Phenylpropanoate <=> cis-3-(Carboxy-ethyl)-3,5-cyclo-hexadiene-1,2-diol. Phenylpropanoate + Oxygen + NADH + H+ <=> cis-3-(Carboxy-ethyl)-3,5-cyclo-hexadiene-1,2-diol + NAD+ (R06782, EC 1.14.12.19). Catalysed by 3-phenylpropionate/trans-cinnamate dioxygenase ferredoxin reductase component: ECNIH5_17900.
cis-2-Chloro-4-carboxymethylenebut-2-en-1,4-olide <=> 2-Chloromaleylacetate. cis-2-Chloro-4-carboxymethylenebut-2-en-1,4-olide + H2O <=> 2-Chloromaleylacetate (R05511, EC 3.1.1.45). Catalysed by carboxymethylenebutenolidase: ECNIH5_01180.
trans-4-Carboxymethylenebut-2-en-4-olide <=> 2-Maleylacetate. trans-4-Carboxymethylenebut-2-en-4-olide + H2O <=> 2-Maleylacetate (R06838, EC 3.1.1.45). Catalysed by carboxymethylenebutenolidase: ECNIH5_01180.
Urea-1-carboxylate <=> CO2. Urea-1-carboxylate + H2O <=> 2 CO2 + 2 Ammonia (R00005, EC 3.5.1.54). Catalysed by allophanate hydrolase: ECNIH5_22675.
Biuret <=> Urea-1-carboxylate. Biuret + H2O <=> Urea-1-carboxylate + Ammonia (R05563, EC 3.5.1.84). Catalysed by biuret amidohydrolase: ECNIH5_22650.
D-Mannonate <=> 2-Dehydro-3-deoxy-D-gluconate. D-Mannonate <=> 2-Dehydro-3-deoxy-D-gluconate + H2O (R05606, EC 4.2.1.8). Catalysed by mannonate dehydratase: ECNIH5_14600; mannonate dehydratase: ECNIH5_09865.
2,5-Dichloro-carboxymethylenebut-2-en-4-olide <=> 2,5-Dichloro-4-oxohex-2-enedioate. 2,5-Dichloro-carboxymethylenebut-2-en-4-olide + H2O <=> 2,5-Dichloro-4-oxohex-2-enedioate (R06835, EC 3.1.1.45). Catalysed by carboxymethylenebutenolidase: ECNIH5_01180.
1-Hydroxymethylnaphthalene <=> 1-Naphthaldehyde. 1-Hydroxymethylnaphthalene + NAD+ <=> 1-Naphthaldehyde + NADH + H+ (R06917, EC 1.1.1.1). Catalysed by alcohol dehydrogenase: ECNIH5_21630; S-(hydroxymethyl)glutathione dehydrogenase / alcohol dehydrogenase: ECNIH5_11440, ECNIH5_18320; acetaldehyde dehydrogenase / alcohol dehydrogenase: ECNIH5_11930; alcohol dehydrogenase, propanol-preferring: adhP.
(2-Naphthyl)methanol <=> 2-Naphthaldehyde. (2-Naphthyl)methanol + NAD+ <=> 2-Naphthaldehyde + NADH + H+ (R06927, EC 1.1.1.1). Catalysed by alcohol dehydrogenase: ECNIH5_21630; S-(hydroxymethyl)glutathione dehydrogenase / alcohol dehydrogenase: ECNIH5_11440, ECNIH5_18320; acetaldehyde dehydrogenase / alcohol dehydrogenase: ECNIH5_11930; alcohol dehydrogenase, propanol-preferring: adhP.
2-Phenylacetamide <=> Phenylacetic acid. 2-Phenylacetamide + H2O <=> Phenylacetic acid + Ammonia (R02540, EC 3.5.1.4). Catalysed by amidase: ECNIH5_13310.
alpha-Oxo-benzeneacetic acid <=> Benzaldehyde. alpha-Oxo-benzeneacetic acid <=> Benzaldehyde + CO2 (R01764, EC 4.1.1.7). Catalysed by benzoylformate decarboxylase: ECNIH5_05690.
Benzamide <=> Benzoate. Benzamide + H2O <=> Benzoate + Ammonia (R05590, EC 3.5.1.4). Catalysed by amidase: ECNIH5_13310.
Trinitrotoluene <=> 4-Hydroxylamino-2,6-dinitrotoluene. Trinitrotoluene + 2 NADPH + 2 H+ <=> 4-Hydroxylamino-2,6-dinitrotoluene + 2 NADP+ + H2O (R08014, EC 1.-.-.-). Catalysed by nitroreductase / dihydropteridine reductase: ECNIH5_05535; N-ethylmaleimide reductase: ECNIH5_09355, ECNIH5_18400.
Trinitrotoluene <=> 4-Hydroxylamino-2,6-dinitrotoluene. Trinitrotoluene + 2 NADH + 2 H+ <=> 4-Hydroxylamino-2,6-dinitrotoluene + 2 NAD+ + H2O (R08017, EC 1.-.-.-). Catalysed by nitroreductase / dihydropteridine reductase: ECNIH5_05535; N-ethylmaleimide reductase: ECNIH5_09355, ECNIH5_18400.
Trinitrotoluene <=> 2-Hydroxylamino-4,6-dinitrotoluene. Trinitrotoluene + 2 NADH + 2 H+ <=> 2-Hydroxylamino-4,6-dinitrotoluene + 2 NAD+ + H2O (R08042, EC 1.-.-.-). Catalysed by nitroreductase / dihydropteridine reductase: ECNIH5_05535; N-ethylmaleimide reductase: ECNIH5_09355, ECNIH5_18400.
Nerol <=> cis-Citral. Nerol + NADP+ <=> cis-Citral + NADPH + H+ (R08083, EC 1.1.1.183). Catalysed by alcohol/geraniol dehydrogenase (NADP+): ECNIH5_19490.
5-Fluoromuconolactone <=> 2-Maleylacetate. 5-Fluoromuconolactone + H2O <=> 2-Maleylacetate + Hydrofluoric acid (R08120, EC 3.1.1.45). Catalysed by carboxymethylenebutenolidase: ECNIH5_01180.
4-Fluoromuconolactone <=> 2-Maleylacetate. 4-Fluoromuconolactone + H2O <=> 2-Maleylacetate + Hydrofluoric acid (R08121, EC 3.1.1.45). Catalysed by carboxymethylenebutenolidase: ECNIH5_01180.
2,3,5-Trichlorodienelactone <=> 2,3,5-Trichloromaleylacetate. 2,3,5-Trichlorodienelactone + H2O <=> 2,3,5-Trichloromaleylacetate (R09136, EC 3.1.1.45). Catalysed by carboxymethylenebutenolidase: ECNIH5_01180.
3-Chloro-2-methyldienelactone <=> 3-Chloro-2-methylmaleylacetate. 3-Chloro-2-methyldienelactone + H2O <=> 3-Chloro-2-methylmaleylacetate (R09220, EC 3.1.1.45). Catalysed by carboxymethylenebutenolidase: ECNIH5_01180.
2-Chloro-5-methyl-cis-dienelactone <=> 2-Chloro-5-methylmaleylacetate. 2-Chloro-5-methyl-cis-dienelactone + H2O <=> 2-Chloro-5-methylmaleylacetate (R09222, EC 3.1.1.45). Catalysed by carboxymethylenebutenolidase: ECNIH5_01180.
Gallate <=> 1,2,3-Trihydroxybenzene. Gallate <=> 1,2,3-Trihydroxybenzene + CO2 (R03247, EC 4.1.1.59). Catalysed by gallate decarboxylase subunit C: ECNIH5_10995.
Methanesulfonic acid <=> Sulfite. Methanesulfonic acid + Reduced FMN + Oxygen <=> FMN + Sulfite + H2O + Formaldehyde (R10206, EC 1.14.14.34, 1.14.14.5). Catalysed by FMN reductase: ECNIH5_07610; alkanesulfonate monooxygenase: ECNIH5_07600.
3,24-Dioxocholest-4-en-26-oyl-CoA <=> 3-Oxochol-4-en-24-oyl-CoA. 3,24-Dioxocholest-4-en-26-oyl-CoA + CoA <=> 3-Oxochol-4-en-24-oyl-CoA + Propanoyl-CoA (R13467, EC 2.3.1.16). Catalysed by acetyl-CoA acyltransferase: fadI, fadA.
3,22-Dioxochol-4-en-24-oyl-CoA <=> 3-Oxopregnene-20-carboxyl-CoA. 3,22-Dioxochol-4-en-24-oyl-CoA + CoA <=> 3-Oxopregnene-20-carboxyl-CoA + Acetyl-CoA (R13471, EC 2.3.1.16). Catalysed by acetyl-CoA acyltransferase: fadI, fadA.
3-[(3aS,4S,5R,7aS)-5-Hydroxy-7a-methyl-1-oxooctahydro-1H-inden-4-yl]-3-oxopropanoyl-CoA <=> (3aS,4S,5R,7aS)-5-Hydroxy-7a-methyl-1-oxooctahydro-1H-indene-4-carboxyl-CoA + Acetyl-CoA. 3-[(3aS,4S,5R,7aS)-5-Hydroxy-7a-methyl-1-oxooctahydro-1H-inden-4-yl]-3-oxopropanoyl-CoA + CoA <=> (3aS,4S,5R,7aS)-5-Hydroxy-7a-methyl-1-oxooctahydro-1H-indene-4-carboxyl-CoA + Acetyl-CoA (R13479, EC 2.3.1.16). Catalysed by acetyl-CoA acyltransferase: fadI, fadA.
9-Carboxy-6-methyl-3,7-dioxononanoyl-CoA <=> 7-Carboxy-4-methyl-5-oxoheptanoyl-CoA. 9-Carboxy-6-methyl-3,7-dioxononanoyl-CoA + CoA <=> 7-Carboxy-4-methyl-5-oxoheptanoyl-CoA + Acetyl-CoA (R13483, EC 2.3.1.16). Catalysed by acetyl-CoA acyltransferase: fadI, fadA.
Triuret <=> 1-Carboxybiuret. Triuret + H2O <=> 1-Carboxybiuret + Ammonia (R13636, EC 3.5.2.-). Catalysed by triuret hydrolase: ECNIH5_22640.

[Other genes on the map]
ECNIH5_17365: 5-keto-4-deoxyuronate isomerase [K01815; EC 5.3.1.17]
ECNIH5_04960: fucose isomerase [K02431; EC 5.1.3.29]
ECNIH5_15835: 2Fe-2S ferredoxin [K04755]
ECNIH5_17325: cupin [K26933; EC 4.2.99.25]

[Modules complete in this genome]
Pentose phosphate pathway (Pentose phosphate cycle) (M00004)
Pentose phosphate pathway, oxidative phase, glucose-6P => ribulose-5P (M00006)
Pentose phosphate pathway, non-oxidative phase, fructose-6P => ribose-5P (M00007)
Entner-Doudoroff pathway, glucose-6P => glyceraldehyde-3P + pyruvate (M00008)
Assimilatory sulfate reduction, sulfate => H2S (M00176)
Homoprotocatechuate degradation, homoprotocatechuate => 2-oxohept-3-enedioate (M00533)
Ascorbate degradation, ascorbate => D-xylulose-5P (M00550)
Assimilatory nitrate reduction, nitrate => ammonia (M00531)
Dissimilatory nitrate reduction, nitrate => ammonia (M00530)
Galacturonate degradation, bacteria, galacturonate => pyruvate + glyceraldehyde-3P (M00631)
Phosphate acetyltransferase-acetate kinase pathway, acetyl-CoA => acetate (M00579)
CAM (Crassulacean acid metabolism), dark (M00168)
Phenylacetate degradation, phenylaxetate => acetyl-CoA/succinyl-CoA (M00878)
